A KEGG organism pathway
Organism: Rhodococcus sp. H-CA8f (Prokaryotes > Bacteria > Actinomycetota > Rhodococcus)
Genes are placed on KEGG's reference pathway by orthology. The organism may not use every step.
Only part of this genome's gene assignments is listed here.

Genes:
CPI83_18440: preprotein translocase subunit SecA [K03070; EC 7.4.2.8]
secF (CPI83_15430): preprotein translocase subunit SecF [K03074]
CPI83_17345: signal recognition particle protein [K03106; EC 3.6.5.4]
tatB (CPI83_09485): sec-independent protein translocase protein TatB [K03117]
tatC (CPI83_14230): sec-independent protein translocase protein TatC [K03118]
yajC (CPI83_15440): preprotein translocase subunit YajC [K03210]

This pathway is Bacterial secretion system - Rhodococcus sp. H-CA8f.
KEGG pathway rhoh03070
Class: Environmental Information Processing > Membrane transport

Gram-negative bacteria secrete a wide range of proteins whose functions include biogenesis of organelles, such as pilli and flagella, nutrient acquisition, virulence, and efflux of drugs and other toxins. Six distinct secretion systems have been shown to mediate protein export through the inner and outer membranes of Gram-negative bacteria. These pathways are highly conserved throughout the Gram-negative bacterial species. In Gram-positive bacteria, secreted proteins are commonly translocated across the single membrane by the Sec pathway or the two-arginine (Tat) pathway.
